Fatty acid oxidation in Homo sapiens (part 1 of 6)
Subsystem of ecModel_batch (SysBioChalmers/EnzymeConstrained_humanModels), a genome-scale metabolic model of Homo sapiens. It holds 926 reactions and 57 genes.

- isovaleryl-CoA [mitochondria] => isovaleryl-CoA [cytosol]. Transport of Isovaleryl Coenzyme A from Mitochondria into Cytosol, encoded by DBI.
- L-carnitine + isovaleryl-CoA => pmet_C50CPT1 in the cytosol. Production of Isovalerylcarnitine (arm), encoded by CPT1A or CPT1C.
- 0.0057438 prot_P50416 [extracellular] + pmet_C50CPT1 [cytosol] => CoA [cytosol] + Isovaleryl Carnitine [cytosol]. Production of Isovalerylcarnitine (No1), encoded by CPT1A.
- CoA + Isovaleryl Carnitine => pmet_C50CPT1_REV in the cytosol. Production of Isovalerylcarnitine (reversible) (arm), encoded by CPT1A or CPT1C.
- 0.0057438 prot_P50416 [extracellular] + pmet_C50CPT1_REV [cytosol] => L-carnitine [cytosol] + isovaleryl-CoA [cytosol]. Production of Isovalerylcarnitine (reversible) (No1), encoded by CPT1A.
- L-carnitine + (2E)-hexadecenoyl-CoA => pmet_C161CPT12 in the cytosol. Carnitine O-Palmitoyltransferase (arm), encoded by CPT1A or CPT1C.
- 0.0057438 prot_P50416 [extracellular] + pmet_C161CPT12 [cytosol] => CoA [cytosol] + hexadecenoylcarnitine(9) [cytosol]. Carnitine O-Palmitoyltransferase (No1), encoded by CPT1A.
- hexadecenoylcarnitine(9) [cytosol] => hexadecenoylcarnitine(9) [mitochondria]. C161 Transport into the Mitochondria (EC 2.3.1.21), encoded by SLC25A20.
- hexadecenoylcarnitine(9) [mitochondria] => hexadecenoylcarnitine(9) [cytosol]. C161 Transport into the Mitochondria (reversible) (EC 2.3.1.21), encoded by SLC25A20.
- CoA + hexadecenoylcarnitine(9) => pmet_C161CPT12_REV in the cytosol. Carnitine O-Palmitoyltransferase (reversible) (arm), encoded by CPT1A or CPT1C.
- 0.0057438 prot_P50416 [extracellular] + pmet_C161CPT12_REV [cytosol] => L-carnitine [cytosol] + (2E)-hexadecenoyl-CoA [cytosol]. Carnitine O-Palmitoyltransferase (reversible) (No1), encoded by CPT1A.
- L-carnitine + oleoyl-CoA => pmet_C181CPT1 in the cytosol. Transport of Octadecenoyl Coenzyme A into Mitochondrial Matrix (arm), encoded by CPT1A or CPT1C.
- 0.0057438 prot_P50416 [extracellular] + pmet_C181CPT1 [cytosol] => CoA [cytosol] + octadecenoylcarnitine(5) [cytosol]. Transport of Octadecenoyl Coenzyme A into Mitochondrial Matrix (No1), encoded by CPT1A.
- octadecenoylcarnitine(5) [cytosol] => octadecenoylcarnitine(5) [mitochondria]. C181 Transport into the Mitochondria (EC 2.3.1.21), encoded by SLC25A20.
- octadecenoylcarnitine(5) [mitochondria] => octadecenoylcarnitine(5) [cytosol]. C181 Transport into the Mitochondria (reversible) (EC 2.3.1.21), encoded by SLC25A20.
- CoA + octadecenoylcarnitine(5) => pmet_C181CPT1_REV in the cytosol. Transport of Octadecenoyl Coenzyme A into Mitochondrial Matrix (reversible) (arm), encoded by CPT1A or CPT1C.
- 0.0057438 prot_P50416 [extracellular] + pmet_C181CPT1_REV [cytosol] => L-carnitine [cytosol] + oleoyl-CoA [cytosol]. Transport of Octadecenoyl Coenzyme A into Mitochondrial Matrix (reversible) (No1), encoded by CPT1A.
- (2E)-octadecenoyl-CoA + L-carnitine => pmet_ELAIDCPT1 in the cytosol. Carnitine O-Palmitoyltransferase (arm), encoded by CPT1A or CPT1C.
- 0.0057438 prot_P50416 [extracellular] + pmet_ELAIDCPT1 [cytosol] => (9E)-octadecenoylcarnitine [cytosol] + CoA [cytosol]. Carnitine O-Palmitoyltransferase (No1), encoded by CPT1A.
- (9E)-octadecenoylcarnitine [cytosol] => (9E)-octadecenoylcarnitine [mitochondria]. Transport of (9E)-Octadecenoylcarnitine, Mitochondrial (EC 2.3.1.21), encoded by SLC25A20.
- (9E)-octadecenoylcarnitine [mitochondria] => (9E)-octadecenoylcarnitine [cytosol]. Transport of (9E)-Octadecenoylcarnitine, Mitochondrial (reversible) (EC 2.3.1.21), encoded by SLC25A20.
- (9E)-octadecenoylcarnitine + CoA => pmet_ELAIDCPT1_REV in the cytosol. Carnitine O-Palmitoyltransferase (reversible) (arm), encoded by CPT1A or CPT1C.
- 0.0057438 prot_P50416 [extracellular] + pmet_ELAIDCPT1_REV [cytosol] => (2E)-octadecenoyl-CoA [cytosol] + L-carnitine [cytosol]. Carnitine O-Palmitoyltransferase (reversible) (No1), encoded by CPT1A.
- (2E)-octadecenoyl-CoA [cytosol] + AMP [cytosol] + PPi [cytosol] + 0.00023148 prot_P33121 [extracellular] => ATP [cytosol] + CoA [cytosol] + elaidate [cytosol]. Fatty-Acid- Coenzyme A Ligase (reversible) (No1), encoded by ACSL1.
- ATP [cytosol] + CoA [cytosol] + elaidate [cytosol] + 0.0095785 prot_P33121 [extracellular] => (2E)-octadecenoyl-CoA [cytosol] + AMP [cytosol] + PPi [cytosol]. Fatty-Acid- Coenzyme A Ligase (No1), encoded by ACSL1.
- L-carnitine + linolenoyl-CoA => pmet_LNLNCACPT1 in the cytosol. Carnitine O-Palmitoyltransferase (arm), encoded by CPT1A or CPT1C.
- 0.0057438 prot_P50416 [extracellular] + pmet_LNLNCACPT1 [cytosol] => CoA [cytosol] + Alpha-Linolenyl Carnitine [cytosol]. Carnitine O-Palmitoyltransferase (No1), encoded by CPT1A.
- Alpha-Linolenyl Carnitine [cytosol] => Alpha-Linolenyl Carnitine [mitochondria]. Transport into the Mitochondria (Carnitine), encoded by SLC25A20.
- Alpha-Linolenyl Carnitine [mitochondria] => Alpha-Linolenyl Carnitine [cytosol]. Transport into the Mitochondria (Carnitine) (reversible), encoded by SLC25A20.
- CoA + Alpha-Linolenyl Carnitine => pmet_LNLNCACPT1_REV in the cytosol. Carnitine O-Palmitoyltransferase (reversible) (arm), encoded by CPT1A or CPT1C.
- 0.0057438 prot_P50416 [extracellular] + pmet_LNLNCACPT1_REV [cytosol] => L-carnitine [cytosol] + linolenoyl-CoA [cytosol]. Carnitine O-Palmitoyltransferase (reversible) (No1), encoded by CPT1A.
- decanoyl-CoA + L-carnitine => pmet_C100CPT1 in the cytosol. Production of Decanoylcarnitine (arm), encoded by CPT1A or CPT1C.
- 0.0057438 prot_P50416 [extracellular] + pmet_C100CPT1 [cytosol] => CoA [cytosol] + Decanoyl Carnitine [cytosol]. Production of Decanoylcarnitine (No1), encoded by CPT1A.
- CoA + Decanoyl Carnitine => pmet_C100CPT1_REV in the cytosol. Production of Decanoylcarnitine (reversible) (arm), encoded by CPT1A or CPT1C.
- 0.0057438 prot_P50416 [extracellular] + pmet_C100CPT1_REV [cytosol] => decanoyl-CoA [cytosol] + L-carnitine [cytosol]. Production of Decanoylcarnitine (reversible) (No1), encoded by CPT1A.
- L-carnitine + Sebacoyl Coenzyme A => pmet_C10DCc in the cytosol. Production of Sebacoylcarnitine (arm), encoded by CPT1A or CPT1C.
- 0.0057438 prot_P50416 [extracellular] + pmet_C10DCc [cytosol] => CoA [cytosol] + Sebacoyl Carnitine [cytosol]. Production of Sebacoylcarnitine (No1), encoded by CPT1A.
- Sebacoyl Carnitine [cytosol] => Sebacoyl Carnitine [peroxisome]. Transport of Sebacoyl Carnitine into Cytosol (reversible), encoded by SLC25A20.
- Sebacoyl Carnitine [peroxisome] => Sebacoyl Carnitine [cytosol]. Transport of Sebacoyl Carnitine into Cytosol, encoded by SLC25A20.
- CoA + Sebacoyl Carnitine => pmet_C10DCc_REV in the cytosol. Production of Sebacoylcarnitine (reversible) (arm), encoded by CPT1A or CPT1C.
- 0.0057438 prot_P50416 [extracellular] + pmet_C10DCc_REV [cytosol] => L-carnitine [cytosol] + Sebacoyl Coenzyme A [cytosol]. Production of Sebacoylcarnitine (reversible) (No1), encoded by CPT1A.
- L-carnitine + (S)-hydroxydecanoyl-CoA => pmet_C10OHc in the cytosol. Production of 3-Ohdecanoylcarnitinec (arm), encoded by CPT1A or CPT1C.
- 0.0057438 prot_P50416 [extracellular] + pmet_C10OHc [cytosol] => CoA [cytosol] + 3-Hydroxydecanoylcarnitine [cytosol]. Production of 3-Ohdecanoylcarnitinec (No1), encoded by CPT1A.
- CoA + 3-Hydroxydecanoylcarnitine => pmet_C10OHc_REV in the cytosol. Production of 3-Ohdecanoylcarnitinec (reversible) (arm), encoded by CPT1A or CPT1C.
- 0.0057438 prot_P50416 [extracellular] + pmet_C10OHc_REV [cytosol] => L-carnitine [cytosol] + (S)-hydroxydecanoyl-CoA [cytosol]. Production of 3-Ohdecanoylcarnitinec (reversible) (No1), encoded by CPT1A.
- (S)-hydroxydecanoyl-CoA [cytosol] => (S)-hydroxydecanoyl-CoA [mitochondria]. Transport of (S)-3-Hydroxydecanoyl Coenzyme A from Mitochondria into the Cytosol (reversible), encoded by DBI.
- (S)-hydroxydecanoyl-CoA [mitochondria] => (S)-hydroxydecanoyl-CoA [cytosol]. Transport of (S)-3-Hydroxydecanoyl Coenzyme A from Mitochondria into the Cytosol, encoded by DBI.
- lauroyl-CoA + L-carnitine => pmet_C120CPT1 in the cytosol. Production of Dodecanoylcarnitine (arm), encoded by CPT1A or CPT1C.
- 0.0057438 prot_P50416 [extracellular] + pmet_C120CPT1 [cytosol] => CoA [cytosol] + Lauroyl Carnitine [cytosol]. Production of Dodecanoylcarnitine (No1), encoded by CPT1A.
- CoA + Lauroyl Carnitine => pmet_C120CPT1_REV in the cytosol. Production of Dodecanoylcarnitine (reversible) (arm), encoded by CPT1A or CPT1C.
- 0.0057438 prot_P50416 [extracellular] + pmet_C120CPT1_REV [cytosol] => lauroyl-CoA [cytosol] + L-carnitine [cytosol]. Production of Dodecanoylcarnitine (reversible) (No1), encoded by CPT1A.
- L-carnitine + (S)-3-hydroxydodecanoyl-CoA => pmet_C12OHc in the cytosol. Production of 3-Ohdodecanoylcarnitinec (arm), encoded by CPT1A or CPT1C.
- 0.0057438 prot_P50416 [extracellular] + pmet_C12OHc [cytosol] => CoA [cytosol] + 3-Hydroxydodecanoylcarnitine [cytosol]. Production of 3-Ohdodecanoylcarnitinec (No1), encoded by CPT1A.
- CoA + 3-Hydroxydodecanoylcarnitine => pmet_C12OHc_REV in the cytosol. Production of 3-Ohdodecanoylcarnitinec (reversible) (arm), encoded by CPT1A or CPT1C.
- 0.0057438 prot_P50416 [extracellular] + pmet_C12OHc_REV [cytosol] => L-carnitine [cytosol] + (S)-3-hydroxydodecanoyl-CoA [cytosol]. Production of 3-Ohdodecanoylcarnitinec (reversible) (No1), encoded by CPT1A.
- (S)-3-hydroxydodecanoyl-CoA [cytosol] => (S)-3-hydroxydodecanoyl-CoA [mitochondria]. Transport of (S)-3-Hydroxydodecanoyl Coenzyme A from Mitochondria into the Cytosol (reversible), encoded by DBI.
- (S)-3-hydroxydodecanoyl-CoA [mitochondria] => (S)-3-hydroxydodecanoyl-CoA [cytosol]. Transport of (S)-3-Hydroxydodecanoyl Coenzyme A from Mitochondria into the Cytosol, encoded by DBI.
- L-carnitine + myristoyl-CoA => pmet_C140CPT1 in the cytosol. Production of Myristoylcarnitine (arm), encoded by CPT1A or CPT1C.
- 0.0057438 prot_P50416 [extracellular] + pmet_C140CPT1 [cytosol] => CoA [cytosol] + tetradecanoylcarnitine [cytosol]. Production of Myristoylcarnitine (No1), encoded by CPT1A.
- CoA + tetradecanoylcarnitine => pmet_C140CPT1_REV in the cytosol. Production of Myristoylcarnitine (reversible) (arm), encoded by CPT1A or CPT1C.
- 0.0057438 prot_P50416 [extracellular] + pmet_C140CPT1_REV [cytosol] => L-carnitine [cytosol] + myristoyl-CoA [cytosol]. Production of Myristoylcarnitine (reversible) (No1), encoded by CPT1A.
- L-carnitine + 3-Hydroxy Tetradecenoyl-7 Coenzyme A => pmet_C141OHc in the cytosol. Production of 3-Hydroxytetradecenoyl Carnitine (arm), encoded by CPT1A or CPT1C.
- 0.0057438 prot_P50416 [extracellular] + pmet_C141OHc [cytosol] => CoA [cytosol] + 3-Hydroxy Tetradecenoyl-7-Carnitine [cytosol]. Production of 3-Hydroxytetradecenoyl Carnitine (No1), encoded by CPT1A.
- CoA + 3-Hydroxy Tetradecenoyl-7-Carnitine => pmet_C141OHc_REV in the cytosol. Production of 3-Hydroxytetradecenoyl Carnitine (reversible) (arm), encoded by CPT1A or CPT1C.
- 0.0057438 prot_P50416 [extracellular] + pmet_C141OHc_REV [cytosol] => L-carnitine [cytosol] + 3-Hydroxy Tetradecenoyl-7 Coenzyme A [cytosol]. Production of 3-Hydroxytetradecenoyl Carnitine (reversible) (No1), encoded by CPT1A.
- 3-Hydroxy Tetradecenoyl-7 Coenzyme A [cytosol] => 3-Hydroxy Tetradecenoyl-7 Coenzyme A [mitochondria]. Transport of 3-Hydroxytetradecenoyl Coenzyme A from Mitochondria into Cytosol (reversible), encoded by DBI.
- 3-Hydroxy Tetradecenoyl-7 Coenzyme A [mitochondria] => 3-Hydroxy Tetradecenoyl-7 Coenzyme A [cytosol]. Transport of 3-Hydroxytetradecenoyl Coenzyme A from Mitochondria into Cytosol, encoded by DBI.
- L-carnitine + Tetradecadienoyl Coenzyme A => pmet_C142CPT1 in the cytosol. Production of Tetradecadienoylcarnitine (arm), encoded by CPT1A or CPT1C.
- 0.0057438 prot_P50416 [extracellular] + pmet_C142CPT1 [cytosol] => CoA [cytosol] + Tetradecadienoyl Carnitine [cytosol]. Production of Tetradecadienoylcarnitine (No1), encoded by CPT1A.
- CoA + Tetradecadienoyl Carnitine => pmet_C142CPT1_REV in the cytosol. Production of Tetradecadienoylcarnitine (reversible) (arm), encoded by CPT1A or CPT1C.
- 0.0057438 prot_P50416 [extracellular] + pmet_C142CPT1_REV [cytosol] => L-carnitine [cytosol] + Tetradecadienoyl Coenzyme A [cytosol]. Production of Tetradecadienoylcarnitine (reversible) (No1), encoded by CPT1A.
- L-carnitine + 3-Hydroxy Trans5,8Tetradecadienoyl Coenzyme A => pmet_C142OHc in the cytosol. Production of 3-Hydroxytetradeca Dienoyl Carnitine (arm), encoded by CPT1A or CPT1C.
- 0.0057438 prot_P50416 [extracellular] + pmet_C142OHc [cytosol] => CoA [cytosol] + 3-Hydroxy Trans5,8Tetradecadienoyl Carnitine [cytosol]. Production of 3-Hydroxytetradeca Dienoyl Carnitine (No1), encoded by CPT1A.
- CoA + 3-Hydroxy Trans5,8Tetradecadienoyl Carnitine => pmet_C142OHc_REV in the cytosol. Production of 3-Hydroxytetradeca Dienoyl Carnitine (reversible) (arm), encoded by CPT1A or CPT1C.
- 0.0057438 prot_P50416 [extracellular] + pmet_C142OHc_REV [cytosol] => L-carnitine [cytosol] + 3-Hydroxy Trans5,8Tetradecadienoyl Coenzyme A [cytosol]. Production of 3-Hydroxytetradeca Dienoyl Carnitine (reversible) (No1), encoded by CPT1A.
- 3-Hydroxy Trans5,8Tetradecadienoyl Coenzyme A [cytosol] => 3-Hydroxy Trans5,8Tetradecadienoyl Coenzyme A [mitochondria]. Transport of 3-Hydroxytetradeca Dienoyl Coenzyme A from Mitochondria into Cytosol (reversible), encoded by DBI.
- 3-Hydroxy Trans5,8Tetradecadienoyl Coenzyme A [mitochondria] => 3-Hydroxy Trans5,8Tetradecadienoyl Coenzyme A [cytosol]. Transport of 3-Hydroxytetradeca Dienoyl Coenzyme A from Mitochondria into Cytosol, encoded by DBI.
- L-carnitine + (S)-3-hydroxytetradecanoyl-CoA => pmet_C14OHc in the cytosol. Production of 3-Hydroxytetradecanoylcarnitine (arm), encoded by CPT1A or CPT1C.
- 0.0057438 prot_P50416 [extracellular] + pmet_C14OHc [cytosol] => CoA [cytosol] + 3-Hydroxy-Tetradecanoyl Carnitine [cytosol]. Production of 3-Hydroxytetradecanoylcarnitine (No1), encoded by CPT1A.
- CoA + 3-Hydroxy-Tetradecanoyl Carnitine => pmet_C14OHc_REV in the cytosol. Production of 3-Hydroxytetradecanoylcarnitine (reversible) (arm), encoded by CPT1A or CPT1C.
- 0.0057438 prot_P50416 [extracellular] + pmet_C14OHc_REV [cytosol] => L-carnitine [cytosol] + (S)-3-hydroxytetradecanoyl-CoA [cytosol]. Production of 3-Hydroxytetradecanoylcarnitine (reversible) (No1), encoded by CPT1A.
- (S)-3-hydroxytetradecanoyl-CoA [cytosol] => (S)-3-hydroxytetradecanoyl-CoA [mitochondria]. Transport of (S)-3-Hydroxytetradecanoyl Coenzyme A from Mitochondria into the Cytosol (reversible), encoded by DBI.
- (S)-3-hydroxytetradecanoyl-CoA [mitochondria] => (S)-3-hydroxytetradecanoyl-CoA [cytosol]. Transport of (S)-3-Hydroxytetradecanoyl Coenzyme A from Mitochondria into the Cytosol, encoded by DBI.
- L-carnitine + 3-Hydroxyhexadecenoyl Coenzyme A => pmet_C161OHc in the cytosol. Production of 3-Hydroxyhexadecenoylcarnitine (arm), encoded by CPT1A or CPT1C.
- 0.0057438 prot_P50416 [extracellular] + pmet_C161OHc [cytosol] => CoA [cytosol] + 3-Hydroxyhexadecenoylcarnitine [cytosol]. Production of 3-Hydroxyhexadecenoylcarnitine (No1), encoded by CPT1A.
- CoA + 3-Hydroxyhexadecenoylcarnitine => pmet_C161OHc_REV in the cytosol. Production of 3-Hydroxyhexadecenoylcarnitine (reversible) (arm), encoded by CPT1A or CPT1C.
- 0.0057438 prot_P50416 [extracellular] + pmet_C161OHc_REV [cytosol] => L-carnitine [cytosol] + 3-Hydroxyhexadecenoyl Coenzyme A [cytosol]. Production of 3-Hydroxyhexadecenoylcarnitine (reversible) (No1), encoded by CPT1A.
- 3-Hydroxyhexadecenoyl Coenzyme A [cytosol] => 3-Hydroxyhexadecenoyl Coenzyme A [mitochondria]. Transport of 3-Hydroxyhexadecenoylcoa from Mitochondria into the Cytosol (reversible), encoded by DBI.
- 3-Hydroxyhexadecenoyl Coenzyme A [mitochondria] => 3-Hydroxyhexadecenoyl Coenzyme A [cytosol]. Transport of 3-Hydroxyhexadecenoylcoa from Mitochondria into the Cytosol, encoded by DBI.
- L-carnitine + 3-Hydroxy Trans7,10-Hexadecadienoyl Coenzyme A => pmet_C162OHc in the cytosol. Production of 3-Hydroxy Hexadecadienoyl Carnitine (arm), encoded by CPT1A or CPT1C.
- 0.0057438 prot_P50416 [extracellular] + pmet_C162OHc [cytosol] => CoA [cytosol] + 3-Hydroxy Trans7,10-Hexadecadienoyl Carnitine [cytosol]. Production of 3-Hydroxy Hexadecadienoyl Carnitine (No1), encoded by CPT1A.
- CoA + 3-Hydroxy Trans7,10-Hexadecadienoyl Carnitine => pmet_C162OHc_REV in the cytosol. Production of 3-Hydroxy Hexadecadienoyl Carnitine (reversible) (arm), encoded by CPT1A or CPT1C.
- 0.0057438 prot_P50416 [extracellular] + pmet_C162OHc_REV [cytosol] => L-carnitine [cytosol] + 3-Hydroxy Trans7,10-Hexadecadienoyl Coenzyme A [cytosol]. Production of 3-Hydroxy Hexadecadienoyl Carnitine (reversible) (No1), encoded by CPT1A.
- 3-Hydroxy Trans7,10-Hexadecadienoyl Coenzyme A [cytosol] => 3-Hydroxy Trans7,10-Hexadecadienoyl Coenzyme A [mitochondria]. Transport of 3-Hydroxy Trans7, 10-Hexadecadienoylcoa from Mitochondria into Cytosol (reversible), encoded by DBI.
- 3-Hydroxy Trans7,10-Hexadecadienoyl Coenzyme A [mitochondria] => 3-Hydroxy Trans7,10-Hexadecadienoyl Coenzyme A [cytosol]. Transport of 3-Hydroxy Trans7, 10-Hexadecadienoylcoa from Mitochondria into Cytosol, encoded by DBI.
- L-carnitine + Hexadecanedioyl Coenzyme A => pmet_C16DCc in the cytosol. Production of Hexadecanedioylcarnitine (arm), encoded by CPT1A or CPT1C.
- 0.0057438 prot_P50416 [extracellular] + pmet_C16DCc [cytosol] => CoA [cytosol] + Hexadecanedioic Acid Mono-L-Carnitine Ester [cytosol]. Production of Hexadecanedioylcarnitine (No1), encoded by CPT1A.
- CoA + Hexadecanedioic Acid Mono-L-Carnitine Ester => pmet_C16DCc_REV in the cytosol. Production of Hexadecanedioylcarnitine (reversible) (arm), encoded by CPT1A or CPT1C.
- 0.0057438 prot_P50416 [extracellular] + pmet_C16DCc_REV [cytosol] => L-carnitine [cytosol] + Hexadecanedioyl Coenzyme A [cytosol]. Production of Hexadecanedioylcarnitine (reversible) (No1), encoded by CPT1A.
- Hexadecanedioyl Coenzyme A [cytosol] => Hexadecanedioyl Coenzyme A [endoplasmic reticulum]. Transport of Hexadecanedioyl Coa (reversible), encoded by DBI.
- Hexadecanedioyl Coenzyme A [endoplasmic reticulum] => Hexadecanedioyl Coenzyme A [cytosol]. Transport of Hexadecanedioyl Coa, encoded by DBI.
- Hexadecanedioyl Coenzyme A [endoplasmic reticulum] => Hexadecanedioyl Coenzyme A [peroxisome]. Transport of Hexadecanedioyl Coa, encoded by DBI.
- CoA [peroxisome] + H2O [peroxisome] + NAD+ [peroxisome] + O2 [peroxisome] + Hexadecanedioyl Coenzyme A [peroxisome] + 1.5288e-07 prot_Q08426 [extracellular] + 1.5288e-07 prot_Q15067 [extracellular] + 1.5288e-07 prot_P09110 [extracellular] + 1.5288e-07 prot_P51659 [extracellular] => acetyl-CoA [peroxisome] + H+ [peroxisome] + H2O2 [peroxisome] + NADH [peroxisome] + Tetradecanedioyl Coenzyme A [peroxisome]. Fatty Acid Beta Oxidation (C16Dc->C14Dc), Peroxisomal (No1), encoded by ACAA1 and EHHADH and HSD17B4 and ACOX1.
- CoA [peroxisome] + H2O [peroxisome] + NAD+ [peroxisome] + O2 [peroxisome] + Tetradecanedioyl Coenzyme A [peroxisome] + 1.5288e-07 prot_Q08426 [extracellular] + 1.5288e-07 prot_Q15067 [extracellular] + 1.5288e-07 prot_P09110 [extracellular] + 1.5288e-07 prot_P51659 [extracellular] => acetyl-CoA [peroxisome] + H+ [peroxisome] + H2O2 [peroxisome] + NADH [peroxisome] + Dodecanedioyl Coenzyme A [peroxisome]. Fatty Acid Beta Oxidation (C14Dc->C12Dc), Peroxisomal (No1), encoded by ACAA1 and EHHADH and HSD17B4 and ACOX1.
- H2O [peroxisome] + Dodecanedioyl Coenzyme A [peroxisome] + 1.5964e-07 prot_O14734 [extracellular] => CoA [peroxisome] + H+ [peroxisome] + Dodecanedioic Acid [peroxisome]. Thioesterification of Dodecanedioyl Coenzyme A for Release into Cytosol (No1), encoded by ACOT8.
- CoA [peroxisome] + H2O [peroxisome] + NAD+ [peroxisome] + O2 [peroxisome] + Dodecanedioyl Coenzyme A [peroxisome] + 1.5288e-07 prot_Q08426 [extracellular] + 1.5288e-07 prot_Q15067 [extracellular] + 1.5288e-07 prot_P09110 [extracellular] + 1.5288e-07 prot_P51659 [extracellular] => acetyl-CoA [peroxisome] + H+ [peroxisome] + H2O2 [peroxisome] + NADH [peroxisome] + Sebacoyl Coenzyme A [peroxisome]. Fatty Acid Beta Oxidation (C12Dc->C10Dc), Peroxisomal (No1), encoded by ACAA1 and EHHADH and HSD17B4 and ACOX1.
- acetyl-CoA [peroxisome] + (7Z,10Z,13Z,16Z)-docosatetraenoyl-CoA [peroxisome] + 0.00019841 prot_P09110 [extracellular] => 3-oxo-all-cis-6,9,12,15,18-tetracosapentaenoyl-CoA [peroxisome] + CoA [peroxisome] + 2 H+ [peroxisome]. Acetyl Coenzyme A C-Acyltransferase (reversible) (No1), encoded by ACAA1.
- 3-oxo-all-cis-6,9,12,15,18-tetracosapentaenoyl-CoA [peroxisome] + CoA [peroxisome] + 2 H+ [peroxisome] + 1.8769e-05 prot_P09110 [extracellular] => acetyl-CoA [peroxisome] + (7Z,10Z,13Z,16Z)-docosatetraenoyl-CoA [peroxisome]. Acetyl Coenzyme A C-Acyltransferase (No1), encoded by ACAA1.
- CoA + H2O + NAD+ + O2 + (7Z,10Z,13Z,16Z)-docosatetraenoyl-CoA => pmet_FAOXC2242046x in the peroxisome. Beta Oxidation of Long Chain Fatty Acid (arm), encoded by (ACAA1 and HSD17B4 and ACOX1) or (ACAA1 and EHHADH and ACOX1).
- 1.4172e-06 prot_Q15067 [extracellular] + 1.4172e-06 prot_P09110 [extracellular] + 1.4172e-06 prot_P51659 [extracellular] + pmet_FAOXC2242046x [peroxisome] => acetyl-CoA [peroxisome] + arachidonyl-CoA [peroxisome] + H+ [peroxisome] + H2O2 [peroxisome] + NADH [peroxisome]. Beta Oxidation of Long Chain Fatty Acid (No1), encoded by ACAA1 and HSD17B4 and ACOX1.
- arachidonyl-CoA [peroxisome] + L-carnitine [peroxisome] + 0.0057438 prot_P50416 [extracellular] + 0.0057438 prot_P23786 [extracellular] => CoA [peroxisome] + arachidonyl-carnitine [peroxisome]. Palmitoyl Coenzyme A:L-Carnitine O-Palmitoyltransferase (No1), encoded by CPT1A and CPT2.
- 1.5288e-07 prot_Q08426 [extracellular] + 1.5288e-07 prot_Q15067 [extracellular] + 1.5288e-07 prot_P09110 [extracellular] + pmet_FAOXC2242046x [peroxisome] => acetyl-CoA [peroxisome] + arachidonyl-CoA [peroxisome] + H+ [peroxisome] + H2O2 [peroxisome] + NADH [peroxisome]. Beta Oxidation of Long Chain Fatty Acid (No2), encoded by ACAA1 and EHHADH and ACOX1.
- CoA [peroxisome] + H2O [peroxisome] + NAD+ [peroxisome] + O2 [peroxisome] + Sebacoyl Coenzyme A [peroxisome] + 1.5288e-07 prot_Q08426 [extracellular] + 1.5288e-07 prot_Q15067 [extracellular] + 1.5288e-07 prot_P09110 [extracellular] + 1.5288e-07 prot_P51659 [extracellular] => acetyl-CoA [peroxisome] + H+ [peroxisome] + H2O2 [peroxisome] + NADH [peroxisome] + Suberyl Coenzyme A [peroxisome]. Fatty Acid Beta Oxidation (C10Dc->C8Dc) (No1), encoded by ACAA1 and EHHADH and HSD17B4 and ACOX1.
- CoA [peroxisome] + H2O [peroxisome] + NAD+ [peroxisome] + O2 [peroxisome] + Suberyl Coenzyme A [peroxisome] + 1.5288e-07 prot_Q08426 [extracellular] + 1.5288e-07 prot_Q15067 [extracellular] + 1.5288e-07 prot_P09110 [extracellular] + 1.5288e-07 prot_P51659 [extracellular] => acetyl-CoA [peroxisome] + H+ [peroxisome] + H2O2 [peroxisome] + NADH [peroxisome] + Adipoyl Coenzyme A [peroxisome]. Fatty Acid Beta Oxidation (C8Dc->C6Dc), Peroxisomal (No1), encoded by ACAA1 and EHHADH and HSD17B4 and ACOX1.
- L-carnitine [peroxisome] + Adipoyl Coenzyme A [peroxisome] + 0.00075689 prot_Q9UKG9 [extracellular] => CoA [peroxisome] + Adipoyl Carnitine [peroxisome]. Production of Adipoyl Carnitine (No1), encoded by CROT.
- Adipoyl Carnitine [peroxisome] => Adipoyl Carnitine [cytosol]. Transport of Adipoyl Carnitine into Cytosol, encoded by SLC25A20.
- Adipoyl Carnitine [cytosol] => Adipoyl Carnitine [peroxisome]. Transport of Adipoyl Carnitine into Cytosol (reversible), encoded by SLC25A20.
- CoA [peroxisome] + Adipoyl Carnitine [peroxisome] + 0.00075689 prot_Q9UKG9 [extracellular] => L-carnitine [peroxisome] + Adipoyl Coenzyme A [peroxisome]. Production of Adipoyl Carnitine (reversible) (No1), encoded by CROT.
- H2O [peroxisome] + Adipoyl Coenzyme A [peroxisome] + 1.5964e-07 prot_O14734 [extracellular] => CoA [peroxisome] + H+ [peroxisome] + Adipic Acid [peroxisome]. Thioesterification of Adipoyl Coenzyme A for Release into Cytosol (No1), encoded by ACOT8.
- CoA [peroxisome] + H2O [peroxisome] + NAD+ [peroxisome] + O2 [peroxisome] + Adipoyl Coenzyme A [peroxisome] + 1.5288e-07 prot_Q08426 [extracellular] + 1.5288e-07 prot_Q15067 [extracellular] + 1.5288e-07 prot_P09110 [extracellular] + 1.5288e-07 prot_P51659 [extracellular] => acetyl-CoA [peroxisome] + H+ [peroxisome] + H2O2 [peroxisome] + NADH [peroxisome] + succinyl-CoA [peroxisome]. Fatty Acid Beta Oxidation (C6Dc->C4Dc), Peroxisomal (No1), encoded by ACAA1 and EHHADH and HSD17B4 and ACOX1.
- L-carnitine [peroxisome] + succinyl-CoA [peroxisome] + 0.00075689 prot_Q9UKG9 [extracellular] => CoA [peroxisome] + Succinyl Carnitine [peroxisome]. Production of Succinyl Carnitine (No1), encoded by CROT.
- Succinyl Carnitine [peroxisome] => Succinyl Carnitine [cytosol]. Transport of Succinyl Carnitine into Cytosol, encoded by SLC25A20.
- Succinyl Carnitine [cytosol] => Succinyl Carnitine [peroxisome]. Transport of Succinyl Carnitine into Cytosol (reversible), encoded by SLC25A20.
- CoA [peroxisome] + Succinyl Carnitine [peroxisome] + 0.00075689 prot_Q9UKG9 [extracellular] => L-carnitine [peroxisome] + succinyl-CoA [peroxisome]. Production of Succinyl Carnitine (reversible) (No1), encoded by CROT.
- L-carnitine + 4,8-Dimethylnonanoyl Coenzyme A => pmet_CSNAT2x in the peroxisome. Carnitine Dimethyl Nonanoyl Transferase, Revsible, Peroxisomal (arm), encoded by CROT or CRAT.
- 0.00075689 prot_Q9UKG9 [extracellular] + pmet_CSNAT2x [peroxisome] => CoA [peroxisome] + 4,8-dimethylnonanoylcarnitine [peroxisome]. Carnitine Dimethyl Nonanoyl Transferase, Revsible, Peroxisomal (No1), encoded by CROT.
- CoA + 4,8-dimethylnonanoylcarnitine => pmet_CSNAT2x_REV in the peroxisome. Carnitine Dimethyl Nonanoyl Transferase, Revsible, Peroxisomal (reversible) (arm), encoded by CROT or CRAT.
- 0.00075689 prot_Q9UKG9 [extracellular] + pmet_CSNAT2x_REV [peroxisome] => L-carnitine [peroxisome] + 4,8-Dimethylnonanoyl Coenzyme A [peroxisome]. Carnitine Dimethyl Nonanoyl Transferase, Revsible, Peroxisomal (reversible) (No1), encoded by CROT.
- L-carnitine [peroxisome] + palmitoyl-CoA [peroxisome] + 0.0057438 prot_P50416 [extracellular] + 0.0057438 prot_P23786 [extracellular] => CoA [peroxisome] + L-palmitoylcarnitine [peroxisome]. Palmitoyl Coenzyme A:L-Carnitine O-Palmitoyltransferase (No1), encoded by CPT1A and CPT2.
- CoA [peroxisome] + L-palmitoylcarnitine [peroxisome] + 0.0057438 prot_P50416 [extracellular] + 0.0057438 prot_P23786 [extracellular] => L-carnitine [peroxisome] + palmitoyl-CoA [peroxisome]. Palmitoyl Coenzyme A:L-Carnitine O-Palmitoyltransferase (reversible) (No1), encoded by CPT1A and CPT2.
- L-carnitine [peroxisome] + linoleoyl-CoA [peroxisome] + 0.0057438 prot_P50416 [extracellular] + 0.0057438 prot_P23786 [extracellular] => CoA [peroxisome] + linoleic-carnitine [peroxisome]. Palmitoyl Coenzyme A:L-Carnitine O-Palmitoyltransferase (No1), encoded by CPT1A and CPT2.
- L-carnitine [peroxisome] + Dodecanedioyl Coenzyme A [peroxisome] + 0.00075689 prot_Q9UKG9 [extracellular] => CoA [peroxisome] + Dodecanedioyl Carnitine [peroxisome]. Production of Dodecanedioyl Carnitine (No1), encoded by CROT.
- Dodecanedioyl Carnitine [peroxisome] => Dodecanedioyl Carnitine [cytosol]. Transport of Dodecanedioyl Carnitine into Cytosol, encoded by SLC25A20.
- Dodecanedioyl Carnitine [cytosol] => Dodecanedioyl Carnitine [peroxisome]. Transport of Dodecanedioyl Carnitine into Cytosol (reversible), encoded by SLC25A20.
- CoA [peroxisome] + Dodecanedioyl Carnitine [peroxisome] + 0.00075689 prot_Q9UKG9 [extracellular] => L-carnitine [peroxisome] + Dodecanedioyl Coenzyme A [peroxisome]. Production of Dodecanedioyl Carnitine (reversible) (No1), encoded by CROT.
- L-carnitine [peroxisome] + Sebacoyl Coenzyme A [peroxisome] + 0.00075689 prot_Q9UKG9 [extracellular] => CoA [peroxisome] + Sebacoyl Carnitine [peroxisome]. Production of Sebacoyl Carnitine (No1), encoded by CROT.
- CoA [peroxisome] + Sebacoyl Carnitine [peroxisome] + 0.00075689 prot_Q9UKG9 [extracellular] => L-carnitine [peroxisome] + Sebacoyl Coenzyme A [peroxisome]. Production of Sebacoyl Carnitine (reversible) (No1), encoded by CROT.
- L-carnitine [peroxisome] + Suberyl Coenzyme A [peroxisome] + 0.00075689 prot_Q9UKG9 [extracellular] => CoA [peroxisome] + Suberyl Carnitine [peroxisome]. Production of Suberyl Carnitine (No1), encoded by CROT.
- Suberyl Carnitine [peroxisome] => Suberyl Carnitine [cytosol]. Transport of Suberyl Carnitine into Cytosol, encoded by SLC25A20.
- Suberyl Carnitine [cytosol] => Suberyl Carnitine [peroxisome]. Transport of Suberyl Carnitine into Cytosol (reversible), encoded by SLC25A20.
- CoA [peroxisome] + Suberyl Carnitine [peroxisome] + 0.00075689 prot_Q9UKG9 [extracellular] => L-carnitine [peroxisome] + Suberyl Coenzyme A [peroxisome]. Production of Suberyl Carnitine (reversible) (No1), encoded by CROT.
- H2O [peroxisome] + Suberyl Coenzyme A [peroxisome] + 1.5964e-07 prot_O14734 [extracellular] => CoA [peroxisome] + H+ [peroxisome] + Suberic Acid [peroxisome]. Thioesterification of Suberyl Coenzyme A for Release into Cytosol (No1), encoded by ACOT8.
- H2O + O2 + Suberyl Coenzyme A => pmet_3OHSUBCOAx in the peroxisome. Formation of 3-Hydoxy-Suberyl Coa (arm), encoded by (EHHADH and ACOX1) or (ECH1 and ACOX1).
- 1.5288e-07 prot_Q08426 [extracellular] + 1.5288e-07 prot_Q15067 [extracellular] + pmet_3OHSUBCOAx [peroxisome] => H2O2 [peroxisome] + 3-Hydoxy-Suberyl Coenzyme A [peroxisome]. Formation of 3-Hydoxy-Suberyl Coa (No1), encoded by EHHADH and ACOX1.
- 12.8601 prot_Q15067 [extracellular] + 12.8601 prot_Q13011 [extracellular] + pmet_3OHSUBCOAx [peroxisome] => H2O2 [peroxisome] + 3-Hydoxy-Suberyl Coenzyme A [peroxisome]. Formation of 3-Hydoxy-Suberyl Coa (No2), encoded by ECH1 and ACOX1.
- CoA + Suberyl Carnitine => pmet_C8DCc_REV in the cytosol. Production of Suberylcarnitine (reversible) (arm), encoded by CPT1A or CPT1C.
- 0.0057438 prot_P50416 [extracellular] + pmet_C8DCc_REV [cytosol] => L-carnitine [cytosol] + Suberyl Coenzyme A [cytosol]. Production of Suberylcarnitine (reversible) (No1), encoded by CPT1A.
- L-carnitine + 3-Hydroxyhexadecanoyl Coenzyme A => pmet_C16OHc in the cytosol. Production of 3-Hydroxyhexadecanoylcarnitinec (arm), encoded by CPT1A or CPT1C.
- 0.0057438 prot_P50416 [extracellular] + pmet_C16OHc [cytosol] => CoA [cytosol] + 3-Hydroxyhexadecanoylcarnitine [cytosol]. Production of 3-Hydroxyhexadecanoylcarnitinec (No1), encoded by CPT1A.
- CoA + 3-Hydroxyhexadecanoylcarnitine => pmet_C16OHc_REV in the cytosol. Production of 3-Hydroxyhexadecanoylcarnitinec (reversible) (arm), encoded by CPT1A or CPT1C.
- 0.0057438 prot_P50416 [extracellular] + pmet_C16OHc_REV [cytosol] => L-carnitine [cytosol] + 3-Hydroxyhexadecanoyl Coenzyme A [cytosol]. Production of 3-Hydroxyhexadecanoylcarnitinec (reversible) (No1), encoded by CPT1A.
- 3-Hydroxyhexadecanoyl Coenzyme A [cytosol] => 3-Hydroxyhexadecanoyl Coenzyme A [mitochondria]. Transport of 3-Hydroxyhexadecanoylcoa from Mitochondria into the Cytosol (reversible), encoded by DBI.
- 3-Hydroxyhexadecanoyl Coenzyme A [mitochondria] => 3-Hydroxyhexadecanoyl Coenzyme A [cytosol]. Transport of 3-Hydroxyhexadecanoylcoa from Mitochondria into the Cytosol, encoded by DBI.
- L-carnitine + 3-Hydroxyoctadecadienoyl Coenzyme A => pmet_C182OHc in the cytosol. Production of 3-Hydroxyoctadecadienoylcarnitine (arm), encoded by CPT1A or CPT1C.
- 0.0057438 prot_P50416 [extracellular] + pmet_C182OHc [cytosol] => CoA [cytosol] + 3-Hydroxyoctadecadienoylcarnitine [cytosol]. Production of 3-Hydroxyoctadecadienoylcarnitine (No1), encoded by CPT1A.
- CoA + 3-Hydroxyoctadecadienoylcarnitine => pmet_C182OHc_REV in the cytosol. Production of 3-Hydroxyoctadecadienoylcarnitine (reversible) (arm), encoded by CPT1A or CPT1C.
- 0.0057438 prot_P50416 [extracellular] + pmet_C182OHc_REV [cytosol] => L-carnitine [cytosol] + 3-Hydroxyoctadecadienoyl Coenzyme A [cytosol]. Production of 3-Hydroxyoctadecadienoylcarnitine (reversible) (No1), encoded by CPT1A.
- 3-Hydroxyoctadecadienoyl Coenzyme A [cytosol] => 3-Hydroxyoctadecadienoyl Coenzyme A [mitochondria]. Transport of 3-Hydroxyoctadecadienoyl Coenzyme A from Mitochondria into Cytosol (reversible), encoded by DBI.
- 3-Hydroxyoctadecadienoyl Coenzyme A [mitochondria] => 3-Hydroxyoctadecadienoyl Coenzyme A [cytosol]. Transport of 3-Hydroxyoctadecadienoyl Coenzyme A from Mitochondria into Cytosol, encoded by DBI.
- L-carnitine + (S)-3-Hydroxyoctadecanoyl Coenzyme A => pmet_C18OHc in the cytosol. Production of 3-Hydroxyoctadecanoylcarnitine (arm), encoded by CPT1A or CPT1C.
- 0.0057438 prot_P50416 [extracellular] + pmet_C18OHc [cytosol] => CoA [cytosol] + 3-Hydroxyoctadecanoyl Carnitine [cytosol]. Production of 3-Hydroxyoctadecanoylcarnitine (No1), encoded by CPT1A.
- CoA + 3-Hydroxyoctadecanoyl Carnitine => pmet_C18OHc_REV in the cytosol. Production of 3-Hydroxyoctadecanoylcarnitine (reversible) (arm), encoded by CPT1A or CPT1C.
- 0.0057438 prot_P50416 [extracellular] + pmet_C18OHc_REV [cytosol] => L-carnitine [cytosol] + (S)-3-Hydroxyoctadecanoyl Coenzyme A [cytosol]. Production of 3-Hydroxyoctadecanoylcarnitine (reversible) (No1), encoded by CPT1A.
- (S)-3-Hydroxyoctadecanoyl Coenzyme A [cytosol] => (S)-3-Hydroxyoctadecanoyl Coenzyme A [mitochondria]. Transport of (S)-3-Hydroxyoctadecanoyl Coenzyme A from Mitochondria into the Cytosol (reversible), encoded by DBI.
- (S)-3-Hydroxyoctadecanoyl Coenzyme A [mitochondria] => (S)-3-Hydroxyoctadecanoyl Coenzyme A [cytosol]. Transport of (S)-3-Hydroxyoctadecanoyl Coenzyme A from Mitochondria into the Cytosol, encoded by DBI.
- L-carnitine + (R)-3-hydroxybutanoyl-CoA => pmet_C4OHc in the cytosol. Production of 3-Hydroxybytyryl Carnitinec (arm), encoded by CPT1A or CPT1C.
- 0.0057438 prot_P50416 [extracellular] + pmet_C4OHc [cytosol] => CoA [cytosol] + 3-Hydroxy Butyryl Carnitine [cytosol]. Production of 3-Hydroxybytyryl Carnitinec (No1), encoded by CPT1A.
- CoA + 3-Hydroxy Butyryl Carnitine => pmet_C4OHc_REV in the cytosol. Production of 3-Hydroxybytyryl Carnitinec (reversible) (arm), encoded by CPT1A or CPT1C.
- 0.0057438 prot_P50416 [extracellular] + pmet_C4OHc_REV [cytosol] => L-carnitine [cytosol] + (R)-3-hydroxybutanoyl-CoA [cytosol]. Production of 3-Hydroxybytyryl Carnitinec (reversible) (No1), encoded by CPT1A.
- (R)-3-hydroxybutanoyl-CoA [cytosol] => (R)-3-hydroxybutanoyl-CoA [mitochondria]. Transport of (R)-3-Hydroxybutanoyl Coenzyme A into Cytosol (reversible), encoded by DBI.
- (R)-3-hydroxybutanoyl-CoA [mitochondria] => (R)-3-hydroxybutanoyl-CoA [cytosol]. Transport of (R)-3-Hydroxybutanoyl Coenzyme A into Cytosol, encoded by DBI.
- L-carnitine + tiglyl-CoA => pmet_C51CPT1 in the cytosol. Production of Tiglylcarnitine (arm), encoded by CPT1A or CPT1C.
- 0.0057438 prot_P50416 [extracellular] + pmet_C51CPT1 [cytosol] => CoA [cytosol] + Tiglyl Carnitine [cytosol]. Production of Tiglylcarnitine (No1), encoded by CPT1A.
- CoA + Tiglyl Carnitine => pmet_C51CPT1_REV in the cytosol. Production of Tiglylcarnitine (reversible) (arm), encoded by CPT1A or CPT1C.
- 0.0057438 prot_P50416 [extracellular] + pmet_C51CPT1_REV [cytosol] => L-carnitine [cytosol] + tiglyl-CoA [cytosol]. Production of Tiglylcarnitine (reversible) (No1), encoded by CPT1A.
- hexanoyl-CoA + L-carnitine => pmet_C60CPT1 in the cytosol. Production of Hexanoylcarnitine (arm), encoded by CPT1A or CPT1C.
- 0.0057438 prot_P50416 [extracellular] + pmet_C60CPT1 [cytosol] => CoA [cytosol] + Hexanoyl Carnitine [cytosol]. Production of Hexanoylcarnitine (No1), encoded by CPT1A.
- CoA + Hexanoyl Carnitine => pmet_C60CPT1_REV in the cytosol. Production of Hexanoylcarnitine (reversible) (arm), encoded by CPT1A or CPT1C.
- 0.0057438 prot_P50416 [extracellular] + pmet_C60CPT1_REV [cytosol] => hexanoyl-CoA [cytosol] + L-carnitine [cytosol]. Production of Hexanoylcarnitine (reversible) (No1), encoded by CPT1A.
- L-carnitine + Adipoyl Coenzyme A => pmet_C6DCc in the cytosol. Production of Adipoylcarnitine (arm), encoded by CPT1A or CPT1C.
- 0.0057438 prot_P50416 [extracellular] + pmet_C6DCc [cytosol] => CoA [cytosol] + Adipoyl Carnitine [cytosol]. Production of Adipoylcarnitine (No1), encoded by CPT1A.
- CoA + Adipoyl Carnitine => pmet_C6DCc_REV in the cytosol. Production of Adipoylcarnitine (reversible) (arm), encoded by CPT1A or CPT1C.
- 0.0057438 prot_P50416 [extracellular] + pmet_C6DCc_REV [cytosol] => L-carnitine [cytosol] + Adipoyl Coenzyme A [cytosol]. Production of Adipoylcarnitine (reversible) (No1), encoded by CPT1A.
- L-carnitine + Suberyl Coenzyme A => pmet_C8DCc in the cytosol. Production of Suberylcarnitine (arm), encoded by CPT1A or CPT1C.
- 0.0057438 prot_P50416 [extracellular] + pmet_C8DCc [cytosol] => CoA [cytosol] + Suberyl Carnitine [cytosol]. Production of Suberylcarnitine (No1), encoded by CPT1A.
- 0.0057438 prot_Q8TCG5 [extracellular] + pmet_C8DCc [cytosol] => CoA [cytosol] + Suberyl Carnitine [cytosol]. Production of Suberylcarnitine (No2), encoded by CPT1C.
- L-carnitine + Dodecanedioyl Coenzyme A => pmet_FAOXC12DCc in the cytosol. Formation of Dodecanedioyl Carnitine (arm), encoded by CPT1A or CPT1C.